One subsystem of GCA_900200035.1 (dienerlab/2026_strain_course), a genome-scale metabolic model of an organism or community that the file does not name: 3 reactions and 1 gene.

1. Glycolate oxidase, EC 1.1.99.14
   Glycolate + Ubiquinone-8 -> Glyoxalate + Ubiquinol-8  (cytosol)

2. acetyl-CoA:glyoxylate C-acetyltransferase (thioester-hydrolysing, carboxymethyl-forming), EC 2.3.3.9
   H2O + Glyoxalate + Acetyl-CoA -> H+ + CoA + L-Malate  (cytosol)
   Genes: FZTC01000009_1_4

3. Glycolate:(FAD) 2-oxidoreductase, EC 1.1.99.14
   H+ + FAD + Glycolate -> Glyoxalate + FADH2  (cytosol)

Subsystem: glycolate and glyoxylate degradation II